Lipoic acid metabolism in Mycobacterium smegmatis JS623
Subsystem of Path2Models BMID000000142619, a genome-scale metabolic model of Mycobacterium smegmatis JS623. It holds 4 reactions and 2 genes.
The model assigns no subsystems; reactions are grouped by the KEGG pathway of their KEGG reaction, so a group may be only a fragment of its pathway. Arrows are two-way because the pipeline did not curate directions.

1. protein N6-(octanoyl)lysine:sulfur sulfurtransferase, EC 2.8.1.8
   2 5'-deoxyadenosine + 2 L-methionine zwitterion + a [lipoyl-carrier protein] N6-lipoyl-L-lysine ⇌ 2 S-adenosyl-L-methionine + Protein N6-(octanoyl)lysine + 2 a sulfur acceptor  (intracellular)
   Genes: Mycsm_03922

2. octanoyl-[acp]:protein N6-octanoyltransferase, EC 2.3.1.181
   apoprotein + octanoyl-[acyl-carrier protein] ⇌ Protein N6-(octanoyl)lysine + holo-[acyl-carrier protein]  (intracellular)
   Genes: Mycsm_03921

3. lipoyl-[acp]:protein N6-lipoyltransferase, EC 2.3.1.181
   holo-[acyl-carrier protein] + a [lipoyl-carrier protein] N6-lipoyl-L-lysine ⇌ Lipoyl-[acp] + apoprotein  (intracellular)
   Genes: Mycsm_03921

4. octanoyl-[acp]:sulfur sulfurtransferase, EC 2.8.1.8
   2 5'-deoxyadenosine + 2 L-methionine zwitterion + Lipoyl-[acp] ⇌ 2 S-adenosyl-L-methionine + 2 a sulfur acceptor + octanoyl-[acyl-carrier protein]  (intracellular)
   Genes: Mycsm_03922

Genes: Mycsm_03922, Mycsm_03921